blankName (bioengtaltech/eciYali5-GEM): Transport, envelope
Organism: Yarrowia lipolytica CLIB122
21 reactions.

1. (1-3)-beta-D-glucan transport
   (1-3)-beta-D-glucan [cell envelope] <=> (1-3)-beta-D-glucan [cytoplasm]

2. choline transport
   choline [cell envelope] <=> choline [cytoplasm]

3. ergosterol transport
   ergosterol [cytoplasm] <=> ergosterol [cell envelope]

4. zymosterol transport
   zymosterol [cell envelope] <=> zymosterol [cytoplasm]

5. ATP transport, cytoplasm-cell envelope
   ATP [cytoplasm] <=> ATP [cell envelope]

6. ADP transport, cytoplasm-cell envelope
   ADP [cytoplasm] <=> ADP [cell envelope]

7. H+ transport, cytoplasm-cell envelope
   H+_p+1 [cytoplasm] <=> H+_p+1 [cell envelope]

8. H2O transport, cytoplasm-cell envelope
   H2O [cytoplasm] <=> H2O [cell envelope]

9. phosphate transport, cytoplasm-cell envelope
   phosphate [cytoplasm] <=> phosphate [cell envelope]

10. sn-glycero-3-phosphocholine transport, cell envelope-cytoplasm
   sn-glycero-3-phosphocholine [cell envelope] <=> sn-glycero-3-phosphocholine [cytoplasm]

11. 1-(sn-glycero-3-phospho)-1D-myo-inositol transport, cell envelope-cytoplasm
   1-(sn-glycero-3-phospho)-1D-myo-inositol [cell envelope] <=> 1-(sn-glycero-3-phospho)-1D-myo-inositol [cytoplasm]

12. palmitate transport, cell envelope-cytoplasm
   palmitate [cell envelope] <=> palmitate [cytoplasm]

13. palmitoleate transport, cell envelope-cytoplasm
   palmitoleate [cell envelope] <=> palmitoleate [cytoplasm]

14. stearate transport, cell envelope-cytoplasm
   stearate [cell envelope] <=> stearate [cytoplasm]

15. oleate transport, cell envelope-cytoplasm
   oleate [cell envelope] <=> oleate [cytoplasm]

16. icosanoyl-CoA transport, cell envelope-cytoplasm
   icosanoyl-CoA [cell envelope] <=> icosanoyl-CoA [cytoplasm]

17. docosanoyl-CoA transport, cell envelope-cytoplasm
   docosanoyl-CoA [cell envelope] <=> docosanoyl-CoA [cytoplasm]

18. tetracosanoyl-CoA transport, cell envelope-cytoplasm
   tetracosanoyl-CoA [cell envelope] <=> tetracosanoyl-CoA [cytoplasm]

19. hexacosanoyl-CoA transport, cell envelope-cytoplasm
   hexacosanoyl-CoA [cell envelope] <=> hexacosanoyl-CoA [cytoplasm]

20. 1-phosphatidyl-1D-myo-inositol 4,5-bisphosphate transport, cell envelope-cytoplasm
   1-phosphatidyl-1D-myo-inositol 4,5-bisphosphate [cell envelope] <=> 1-phosphatidyl-1D-myo-inositol 4,5-bisphosphate [cytoplasm]

21. 1-phosphatidyl-1D-myo-inositol 4-phosphate transport, cell envelope-cytoplasm
   1-phosphatidyl-1D-myo-inositol 4-phosphate [cell envelope] <=> 1-phosphatidyl-1D-myo-inositol 4-phosphate [cytoplasm]